One subsystem of Staphylococcus aureus subsp. aureus MRSA252 SEED model (ModelSEED/ProjectNotebooks), a genome-scale metabolic model of Staphylococcus aureus subsp. aureus MRSA252: 3 reactions and 5 genes.

1. L-Alanine:NAD+ oxidoreductase (deaminating), EC 1.4.1.1
   H2O + NAD + L-Alanine <=> NADH + NH3 + Pyruvate + H+  (cytosol)
   Genes: (peg.1691) or (peg.1371)

2. D-Alanine:2-oxoglutarate aminotransferase, EC 2.6.1.21
   2-Oxoglutarate + D-Alanine <=> Pyruvate + D-Glutamate  (cytosol)
   Genes: peg.1738

3. L-serine ammonia-lyase, EC 4.3.1.17
   L-Serine => NH3 + Pyruvate  (cytosol)
   Genes: peg.2472 and peg.2472 and peg.2473

Subsystem: Pyruvate Alanine Serine Interconversions